One subsystem of KBase model GCF_000145615.1, a genome-scale metabolic model of Thermoanaerobacterium thermosaccharolyticum DSM 571: 18 reactions and 16 genes.
The model file names no subsystems; reactions are grouped by the subsystem or pathway that their identifiers have in BiGG, VMH, KEGG or MetaCyc, so a group may be only a fragment of its pathway.

1. ATP:shikimate 3-phosphotransferase, EC 2.7.1.71
   ATP + Shikimate ⇌ ADP + H+ + 3-phosphoshikimate  (cytosol)
   Genes: TTHE_RS06405

2. Phosphoenolpyruvate:3-phosphoshikimate 5-O-(1-carboxyvinyl)-transferase, EC 2.5.1.19
   Phosphoenolpyruvate + 3-phosphoshikimate ⇌ Phosphate + 5-O--1-Carboxyvinyl-3-phosphoshikimate  (cytosol)
   Genes: aroA

3. 5-O-(1-Carboxyvinyl)-3-phosphoshikimate phosphate-lyase (chorismate-forming), EC 4.2.3.5
   5-O--1-Carboxyvinyl-3-phosphoshikimate → Phosphate + Chorismate  (cytosol)
   Genes: TTHE_RS08965

4. Chorismate pyruvate-lyase (amino-accepting), EC 4.1.3.27
   L-Glutamine + Chorismate → Pyruvate + L-Glutamate + H+ + Anthranilate  (cytosol)
   Genes: TTHE_RS06105 and trpE

5. N-(5-Phospho-D-ribosyl)anthranilate:pyrophosphate phosphoribosyl-transferase, EC 2.4.2.18
   Anthranilate + PRPP → PPi + H+ + N-5-phosphoribosyl-anthranilate  (cytosol)
   Genes: trpD

6. N-(5-Phospho-beta-D-ribosyl)anthranilate ketol-isomerase, EC 5.3.1.24
   N-5-phosphoribosyl-anthranilate ⇌ 1-(2-carboxyphenylamino)-1-deoxyribulose 5-phosphate  (cytosol)
   Genes: TTHE_RS06120

7. 1-(2-Carboxyphenylamino)-1-deoxy-D-ribulose-5-phosphate carboxy-lyase(cyclizing), EC 4.1.1.48
   H+ + 1-(2-carboxyphenylamino)-1-deoxyribulose 5-phosphate → H2O + CO2 + Indoleglycerol phosphate  (cytosol)
   Genes: trpC

8. (1S,2R)-1-C-(indol-3-yl)glycerol 3-phosphate D-glyceraldehyde-3-phosphate-lyase, EC 4.1.2.8, 4.2.1.20
   Indoleglycerol phosphate ⇌ Glyceraldehyde3-phosphate + indol  (cytosol)
   Genes: trpA and trpB

9. L-serine hydro-lyase (adding indole; L-tryptophan-forming), EC 4.2.1.122, 4.2.1.20
   L-Serine + indol → H2O + L-Tryptophan  (cytosol)
   Genes: trpA and trpB

10. chorismate pyruvate-lyase (amino-accepting; anthranilate-forming), EC 4.1.3.27
   NH3 + Chorismate → H2O + Pyruvate + H+ + Anthranilate  (cytosol)
   Genes: TTHE_RS06105 and trpE

11. Chorismate pyruvatemutase, EC 5.4.99.5
   Chorismate → Prephenate  (cytosol)

12. Prephenate:NAD+ oxidoreductase(decarboxylating), EC 1.3.1.12
   NAD + Prephenate → NADH + CO2 + p-hydroxyphenylpyruvate  (cytosol)
   Genes: TTHE_RS08100

13. Prephenate:NADP+ oxidoreductase(decarboxylating), EC 1.3.1.13
   NADP + Prephenate → NADPH + CO2 + p-hydroxyphenylpyruvate  (cytosol)
   Genes: TTHE_RS08100

14. prephenate hydro-lyase (decarboxylating; phenylpyruvate-forming), EC 4.2.1.51, 4.2.1.91
   H+ + Prephenate → H2O + CO2 + Phenylpyruvate  (cytosol)
   Genes: pheA

15. Shikimate:NADP+ 3-oxidoreductase, EC 1.1.1.25, 1.1.1.282
   NADP + Shikimate ⇌ NADPH + H+ + 3-Dehydroshikimate  (cytosol)
   Genes: aroE

16. Phosphoenolpyruvate:D-erythrose-4-phosphate C-(1-carboxyvinyl)transferase (phosphate hydrolysing, 2-carboxy-2-oxoethyl-forming), EC 2.5.1.54, 4.1.2.15
   H2O + Phosphoenolpyruvate + D-Erythrose4-phosphate → Phosphate + DAHP  (cytosol)
   Genes: aroF and aroF

17. 2-Dehydro-3-deoxy-D-arabino-heptonate 7-phosphate phosphate-lyase (cyclyzing), EC 4.2.3.4
   DAHP → Phosphate + 5-Dehydroquinate  (cytosol)
   Genes: aroB

18. 3-Dehydroquinate hydro-lyase, EC 4.2.1.10
   5-Dehydroquinate → H2O + 3-Dehydroshikimate  (cytosol)
   Genes: aroQ

Subsystem: Phenylalanine, tyrosine and tryptophan biosynthesis